A KEGG organism pathway
Organism: Mycobacterium avium subsp. paratuberculosis E1 (Prokaryotes > Bacteria > Actinomycetota > Mycobacterium)
Genes are placed on KEGG's reference pathway by orthology. The organism may not use every step.

Genes
RC58_14580: 5-formyltetrahydrofolate cyclo-ligase [K01934; EC 6.3.3.2]
RC58_04620: dihydrofolate reductase [K00287; EC 1.5.1.3]
RC58_05550: serine hydroxymethyltransferase [K00600; EC 2.1.2.1]
RC58_04615: thymidylate synthase [K00560; EC 2.1.1.45]
RC58_07700: homocysteine methyltransferase [K00547; EC 2.1.1.10]
RC58_09825: methionine synthase [K00548; EC 2.1.1.13]

This pathway is Folate transport and metabolism - Mycobacterium avium subsp. paratuberculosis E1.
KEGG pathway mavi04981
Class: Organismal Systems > Digestive system
